Thiamine metabolism in Sutterella wadsworthensis 1 (metagenomic species pangenome msp_0092)
Subsystem of Gut microbiome atlas model msp_0092, a genome-scale metabolic model of Sutterella wadsworthensis 1 (metagenomic species pangenome msp_0092). It holds 12 reactions.
The model file names no subsystems; reactions are grouped by the subsystem or pathway that their identifiers have in BiGG, VMH, KEGG or MetaCyc, so a group may be only a fragment of its pathway.

reaction | equation | compartment | EC | gene rule | PMID
rxn03909: 1-Deoxy-D-xylulose-5-phosphate pyruvate-lyase (carboxylating) | Pyruvate + H+ + Glyceraldehyde3-phosphate → CO2 + 1-deoxy-D-xylulose5-phosphate | cytosol | 2.2.1.7 | - | -
rxn07292: L-cysteine:[ThiI] sulfurtransferase | L-Cysteine + C15811 ⇌ L-Alanine + C15812 | cytosol | 2.8.1.7 | - | -
rxn00436: Thiamin diphosphate phosphohydrolase | H2O + TPP → Phosphate + H+ + Thiamine phosphate | cytosol | 3.6.1.15 | - | -
rxn00438: ATP:thiamin-phosphate phosphotransferase | ATP + Thiamine phosphate ⇌ ADP + TPP | cytosol | 2.7.4.16 | - | -
rxn00437: ATP:thiamin pyrophosphotransferase | ATP + TPP ⇌ ADP + Thiamin triphosphate | cytosol | 2.7.4.15, 2.7.6.2 | - | -
rxn01539: thiamin phosphatase, extracellular | H2O + Thiamine phosphate → Phosphate + H+ + Thiamin | cytosol | 3.1.3.-, 3.1.3.2 | - | -
rxn00440: ATP:thiamin pyrophosphotransferase | ATP + Thiamin → AMP + TPP | cytosol | 2.7.6.2 | - | -
rxn01537: Thiamin hydrolase | H2O + Thiamin → H+ + Toxopyrimidine + 4-Methyl-5--2-hydroxyethyl-thiazole | cytosol | 3.5.99.2 | - | -
rxn02484: ATP:4-amino-5-hydroxymethyl-2-methylpyrimidine 5-phosphotransferase | ATP + Toxopyrimidine → ADP + 4-Amino-5-phosphomethyl-2-methylpyrimidine | cytosol | 2.7.1.49 | - | -
rxn03108: ATP:4-amino-2-methyl-5-phosphomethylpyrimidine phosphotransferase | ATP + 4-Amino-5-phosphomethyl-2-methylpyrimidine ⇌ ADP + 4-Amino-2-methyl-5-diphosphomethylpyrimidine | cytosol | 2.7.4.7 | - | -
rxn02305: 2-Methyl-4-amino-5-hydroxymethylpyrimidine-diphosphate:4-methyl-5- | H+ + 4-Methyl-5--2-phosphoethyl-thiazole + 4-Amino-2-methyl-5-diphosphomethylpyrimidine ⇌ PPi + Thiamine phosphate | cytosol | 2.5.1.3 | - | -
rxn03075: ATP:4-methyl-5-(2-hydroxyethyl)-thiazole 2-phosphotransferase | ATP + 4-Methyl-5--2-hydroxyethyl-thiazole → ADP + 4-Methyl-5--2-phosphoethyl-thiazole | cytosol | 2.7.1.50 | - | -